One subsystem of Path2Models BMID000000142004, a genome-scale metabolic model of Mycobacterium leprae (strain TN): 5 reactions and 2 genes.
The model assigns no subsystems; reactions are grouped by the KEGG pathway of their KEGG reaction, so a group may be only a fragment of its pathway. Arrows are two-way because the pipeline did not curate directions.

reaction | equation | compartment | EC | gene rule | PMID
trans-3-Chloro-2-propene-1-ol:NAD+ oxidoreductase | H(+) + NADH(2-) + trans-3-Chloroallyl aldehyde <=> 3-chloroprop-2-en-1-ol + NAD(+) | intracellular | 1.1.1.1 | ML2053 | -
cis-3-chloro-2-propene-1-ol:NAD+ oxidoreductase | H(+) + NADH(2-) + cis-3-Chloroallyl aldehyde <=> cis-3-chloroprop-2-en-1-ol + NAD(+) | intracellular | 1.1.1.1 | ML2053 | -
Chloroacetaldehyde:NAD+ oxidoreductase | 2 H(+) + NADH(2-) + chloroacetate <=> chloroacetaldehyde + H2O + NAD(+) | intracellular | 1.2.1.-, 1.2.1.3 | ML2639 | -
R05237 | H2O + trans-3-Chloroallyl aldehyde <=> 2 H(+) + 3-chloroacrylate | intracellular | 1.2.1.3 | ML2639 | -
R05238 | H2O + cis-3-Chloroallyl aldehyde <=> 2 H(+) + cis-3-Chloroacrylic acid | intracellular | 1.2.1.3 | ML2639 | -

Genes: ML2053, ML2639

Subsystem: Chloroalkane and chloroalkene degradation